Pathway: Porphyrin metabolism - Mesorhizobium sp. J8
KEGG pathway mesj00860
Organism: Mesorhizobium sp. J8 (Prokaryotes > Bacteria > Alphaproteobacteria > Mesorhizobium)
Derived from the reference map by orthology, which does not show that the pathway is active here.
Class: Metabolism > Metabolism of cofactors and vitamins

[Cobalamin biosynthesis, aerobic, uroporphyrinogen III => precorrin 2 => cobyrinate a,c-diamide (module M00925, complete in this genome)]
Step 1: Uroporphyrinogen III => Precorrin 2. 2 S-Adenosyl-L-methionine + Uroporphyrinogen III <=> 2 S-Adenosyl-L-homocysteine + Precorrin 2 (R03194, EC 2.1.1.107). Catalysed by uroporphyrin-III C-methyltransferase / precorrin-2 dehydrogenase / sirohydrochlorin ferrochelatase: MJ8_55230; uroporphyrin-III C-methyltransferase: MJ8_41490.
Step 2: Precorrin 2 => Precorrin 3A. S-Adenosyl-L-methionine + Precorrin 2 <=> S-Adenosyl-L-homocysteine + Precorrin 3A + H+ (R03948, EC 2.1.1.130). Catalysed by precorrin-2/cobalt-factor-2 C20-methyltransferase: MJ8_41430.
Step 3: Precorrin 3A => Precorrin 3B. Precorrin 3A + Oxygen + NADH + H+ <=> Precorrin 3B + NAD+ + H2O (R05217, EC 1.14.13.83). Catalysed by precorrin-3B synthase: MJ8_41410.
Step 4: Precorrin 3B => Precorrin 4. S-Adenosyl-L-methionine + Precorrin 3B <=> S-Adenosyl-L-homocysteine + Precorrin 4 (R05180, EC 2.1.1.131). Catalysed by precorrin-3B C17-methyltransferase / cobalt-factor III methyltransferase: MJ8_41440.
Step 5: Precorrin 4 => Precorrin 5. S-Adenosyl-L-methionine + Precorrin 4 <=> S-Adenosyl-L-homocysteine + Precorrin 5 (R05181, EC 2.1.1.133). Catalysed by precorrin-4/cobalt-precorrin-4 C11-methyltransferase: MJ8_41480.
Step 6: Precorrin 5 => Precorrin 6X. Precorrin 6X + Acetate + S-Adenosyl-L-homocysteine <=> Precorrin 5 + S-Adenosyl-L-methionine + H2O (R05219, EC 2.1.1.152). Catalysed by precorrin-6A synthase: MJ8_42060.
Step 7: Precorrin 6X => Precorrin 6Y. Precorrin 6Y + NADP+ <=> Precorrin 6X + NADPH + H+ (R05150, EC 1.3.1.54). Catalysed by precorrin-6A/cobalt-precorrin-6A reductase: MJ8_41450.
Step 8: Precorrin 6Y => Precorrin 8X. 2 S-Adenosyl-L-methionine + Precorrin 6Y <=> 2 S-Adenosyl-L-homocysteine + Precorrin 8X + CO2 (R05149, EC 2.1.1.132). Catalysed by precorrin-6B C5,15-methyltransferase / cobalt-precorrin-6B C5,C15-methyltransferase: MJ8_41460.
Step 9: Precorrin 8X <=> Hydrogenobyrinate (R05177, EC 5.4.99.61). Catalysed by precorrin-8X/cobalt-precorrin-8 methylmutase: MJ8_41420.
Step 10: Hydrogenobyrinate => Hydrogenobyrinate a,c diamide. Hydrogenobyrinate + 2 L-Glutamine + 2 ATP + 2 H2O <=> Hydrogenobyrinate a,c diamide + 2 Orthophosphate + 2 L-Glutamate + 2 ADP (R05224, EC 6.3.5.9). Catalysed by cobyrinic acid a,c-diamide synthase: MJ8_41500.
Step 11: Hydrogenobyrinate a,c diamide => Cob(II)yrinate a,c diamide. Hydrogenobyrinate a,c diamide + Cobalt ion + ATP + H2O <=> Cob(II)yrinate a,c diamide + Orthophosphate + ADP + H+ (R05227, EC 6.6.1.2). Catalysed by cobaltochelatase CobN: MJ8_41400; cobaltochelatase CobS: MJ8_57550; cobaltochelatase CobT: MJ8_57540.

[Cobalamin biosynthesis, anaerobic, uroporphyrinogen III => sirohydrochlorin => cobyrinate a,c-diamide (module M00924, partly present)]
Step 1: Uroporphyrinogen III => Precorrin 2. Reaction R03194 (MJ8_55230, MJ8_41490), as in step 1 of module M00925.
Step 2: Precorrin 2 => Sirohydrochlorin. Precorrin 2 + NAD+ <=> Sirohydrochlorin + NADH + H+ (R03947, EC 1.3.1.76). Catalysed by uroporphyrin-III C-methyltransferase / precorrin-2 dehydrogenase / sirohydrochlorin ferrochelatase: MJ8_55230.
Step 3: Sirohydrochlorin => Cobalt-sirohydrochlorin. Reaction R05807. No gene is listed for this step.
Step 4: Cobalt-sirohydrochlorin => Cobalt-factor III. Cobalt-sirohydrochlorin + S-Adenosyl-L-methionine <=> Cobalt-factor III + S-Adenosyl-L-homocysteine (R05808, EC 2.1.1.151). Catalysed by precorrin-2/cobalt-factor-2 C20-methyltransferase: MJ8_41430.
Step 5: Cobalt-factor III => Cobalt-precorrin 4. S-Adenosyl-L-methionine + Cobalt-factor III + Reduced acceptor <=> S-Adenosyl-L-homocysteine + Cobalt-precorrin 4 + Acceptor (R11580, EC 2.1.1.272). Catalysed by precorrin-3B C17-methyltransferase / cobalt-factor III methyltransferase: MJ8_41440.
Step 6: Cobalt-precorrin 4 => Cobalt-precorrin 5A. Cobalt-precorrin 4 + S-Adenosyl-L-methionine <=> Cobalt-precorrin 5A + S-Adenosyl-L-homocysteine (R05810, EC 2.1.1.271). Catalysed by precorrin-4/cobalt-precorrin-4 C11-methyltransferase: MJ8_41480.
Step 7: Cobalt-precorrin 5A => Cobalt-precorrin 5B. Cobalt-precorrin 5A + H2O <=> Cobalt-precorrin 5B + Acetaldehyde (R07772, EC 3.7.1.12). Catalysed by cobalt-precorrin 5A hydrolase: MJ8_41470.
Step 8: Cobalt-precorrin 5B => Cobalt-precorrin 6. Reaction R07773. No gene is listed for this step.
Step 9: Cobalt-precorrin 6 => Cobalt-dihydro-precorrin 6. Cobalt-precorrin 6 + NADH + H+ <=> Cobalt-dihydro-precorrin 6 + NAD+ (R05812, EC 1.3.1.106). Catalysed by precorrin-6A/cobalt-precorrin-6A reductase: MJ8_41450.
Step 10: Cobalt-dihydro-precorrin 6 => Cobalt-precorrin 7. Cobalt-dihydro-precorrin 6 + S-Adenosyl-L-methionine <=> Cobalt-precorrin 7 + S-Adenosyl-L-homocysteine + CO2 (R07774, EC 2.1.1.196). Catalysed by precorrin-6B C5,15-methyltransferase / cobalt-precorrin-6B C5,C15-methyltransferase: MJ8_41460.
Step 11: Cobalt-precorrin 7 => Cobalt-precorrin 8. Cobalt-precorrin 7 + S-Adenosyl-L-methionine <=> Cobalt-precorrin 8 + S-Adenosyl-L-homocysteine (R07775, EC 2.1.1.289). Catalysed by precorrin-6B C5,15-methyltransferase / cobalt-precorrin-6B C5,C15-methyltransferase: MJ8_41460.
Step 12: Cobalt-precorrin 8 <=> Cobyrinate (R05814, EC 5.4.99.60). Catalysed by precorrin-8X/cobalt-precorrin-8 methylmutase: MJ8_41420.
Step 13: Cobyrinate => Cob(II)yrinate a,c diamide. Cobyrinate + 2 L-Glutamine + 2 ATP + 2 H2O <=> Cob(II)yrinate a,c diamide + 2 L-Glutamate + 2 ADP + 2 Orthophosphate (R05815, EC 6.3.5.11). Catalysed by cobyrinic acid a,c-diamide synthase: MJ8_41500.

[Heme biosynthesis, plants and bacteria, glutamate => heme (module M00121, partly present)]
Step 1: L-Glutamate => L-Glutamyl-tRNA(Glu). tRNA(Glu) + L-Glutamate + ATP <=> L-Glutamyl-tRNA(Glu) + Diphosphate + AMP (R05578, EC 6.1.1.17). Catalysed by glutamyl-tRNA synthetase: MJ8_34540, MJ8_36060.
Step 2: L-Glutamyl-tRNA(Glu) => (S)-4-Amino-5-oxopentanoate. Reaction R04109. No gene is listed for this step.
Step 3: (S)-4-Amino-5-oxopentanoate => 5-Aminolevulinate. 5-Aminolevulinate <=> (S)-4-Amino-5-oxopentanoate (R02272, EC 5.4.3.8). Catalysed by glutamate-1-semialdehyde 2,1-aminomutase: MJ8_04470, MJ8_10950, MJ8_24950, MJ8_45590.
Step 4: 5-Aminolevulinate => Porphobilinogen. 2 5-Aminolevulinate <=> Porphobilinogen + 2 H2O (R00036, EC 4.2.1.24). Catalysed by porphobilinogen synthase: MJ8_30930.
Step 5: Porphobilinogen => Hydroxymethylbilane. 4 Porphobilinogen + H2O <=> Hydroxymethylbilane + 4 Ammonia (R00084, EC 2.5.1.61). Catalysed by hydroxymethylbilane synthase: MJ8_62070.
Step 6: Hydroxymethylbilane => Uroporphyrinogen III. Hydroxymethylbilane <=> Uroporphyrinogen III + H2O (R03165, EC 4.2.1.75). Catalysed by uroporphyrinogen-III synthase: MJ8_62060.
Step 7: Uroporphyrinogen III => Coproporphyrinogen III. Uroporphyrinogen III <=> Coproporphyrinogen III + 4 CO2 (R03197, EC 4.1.1.37). Catalysed by uroporphyrinogen decarboxylase: MJ8_63840.
Step 8: Coproporphyrinogen III => Protoporphyrinogen IX. Coproporphyrinogen III + Oxygen <=> Protoporphyrinogen IX + 2 CO2 + 2 H2O (R03220, EC 1.3.3.3). Catalysed by coproporphyrinogen III oxidase: MJ8_50730. Alternatively: Coproporphyrinogen III + 2 S-Adenosyl-L-methionine <=> Protoporphyrinogen IX + 2 CO2 + 2 L-Methionine + 2 5'-Deoxyadenosine (R06895, EC 1.3.98.3). Catalysed by oxygen-independent coproporphyrinogen III oxidase: MJ8_15130, MJ8_15360, MJ8_46340.
Step 9: Protoporphyrinogen IX => Protoporphyrin. Protoporphyrinogen IX + 3 Acceptor <=> Protoporphyrin + 3 Reduced acceptor (R12605, EC 1.3.99.-). Catalysed by protoporphyrinogen IX oxidase: MJ8_63830.
Step 10: Protoporphyrin => Heme. Protoporphyrin + Fe2+ <=> Heme + 2 H+ (R00310, EC 4.98.1.1). Catalysed by protoporphyrin/coproporphyrin ferrochelatase: MJ8_53200.

[Cobalamin biosynthesis, cobyrinate a,c-diamide => cobalamin (module M00122, partly present)]
Step 1: Cob(II)yrinate a,c diamide => Adenosyl cobyrinate a,c diamide. 2 ATP + 2 Cob(II)yrinate a,c diamide + [Reduced NADPH---hemoprotein reductase] <=> 2 Triphosphate + 2 Adenosyl cobyrinate a,c diamide + [Oxidized NADPH---hemoprotein reductase] (R12184, EC 2.5.1.17). Catalysed by cob(I)alamin adenosyltransferase: MJ8_56940; cob(I)alamin adenosyltransferase: MJ8_40960.
Step 2: Adenosyl cobyrinate a,c diamide => Adenosyl cobyrinate hexaamide. Adenosyl cobyrinate a,c diamide + 4 L-Glutamine + 4 ATP + 4 H2O <=> Adenosyl cobyrinate hexaamide + 4 L-Glutamate + 4 Orthophosphate + 4 ADP (R05225, EC 6.3.5.10). Catalysed by adenosylcobyric acid synthase: MJ8_40070.
Step 3: Adenosyl cobyrinate hexaamide => Adenosyl cobinamide. ATP + Adenosyl cobyrinate hexaamide + (R)-1-Aminopropan-2-ol <=> ADP + Orthophosphate + Adenosyl cobinamide (R07302, EC 6.3.1.10). Catalysed by cobalamin biosynthesis protein CobC: MJ8_40940; adenosylcobinamide-phosphate synthase: MJ8_40950.
Step 4: Adenosyl cobinamide => Adenosyl cobinamide phosphate. Adenosyl cobinamide + ATP <=> Adenosyl cobinamide phosphate + ADP (R05221, EC 2.7.1.156). Catalysed by adenosylcobinamide kinase / adenosylcobinamide-phosphate guanylyltransferase: MJ8_40970. Alternatively: Adenosyl cobinamide + GTP <=> Adenosyl cobinamide phosphate + GDP (R06558, EC 2.7.1.156). Catalysed by adenosylcobinamide kinase / adenosylcobinamide-phosphate guanylyltransferase: MJ8_40970.
- Alternative to steps 3-4: Adenosyl cobyrinate hexaamide => Adenosyl cobinamide phosphate. Adenosyl cobyrinate hexaamide + D-1-Aminopropan-2-ol O-phosphate + ATP <=> Adenosyl cobinamide phosphate + ADP + Orthophosphate (R06529, EC 6.3.1.10). Catalysed by cobalamin biosynthesis protein CobC: MJ8_40940; adenosylcobinamide-phosphate synthase: MJ8_40950.
Step 5: Adenosyl cobinamide phosphate => Adenosine-GDP-cobinamide. Adenosyl cobinamide phosphate + GTP <=> Adenosine-GDP-cobinamide + Diphosphate (R05222, EC 2.7.7.62). Catalysed by adenosylcobinamide kinase / adenosylcobinamide-phosphate guanylyltransferase: MJ8_40970.
Step 6: New starting compound: Dimethylbenzimidazole => N1-(5-Phospho-alpha-D-ribosyl)-5,6-dimethylbenzimidazole. Nicotinate D-ribonucleotide + Dimethylbenzimidazole <=> Nicotinate + N1-(5-Phospho-alpha-D-ribosyl)-5,6-dimethylbenzimidazole + H+ (R04148, EC 2.4.2.21). Catalysed by nicotinate-nucleotide--dimethylbenzimidazole phosphoribosyltransferase: MJ8_34330, MJ8_41520.
Step 7: N1-(5-Phospho-alpha-D-ribosyl)-5,6-dimethylbenzimidazole => alpha-Ribazole. Reaction R04594. No gene is listed for this step.
Step 8: Adenosine-GDP-cobinamide + alpha-Ribazole => Cobamide coenzyme. Cobamide coenzyme + GMP <=> Adenosine-GDP-cobinamide + alpha-Ribazole (R05223, EC 2.7.8.26). Catalysed by adenosylcobinamide-GDP ribazoletransferase: MJ8_41510.

[Further reactions]
- Coproporphyrin III => Fe-coproporphyrin III. Fe-coproporphyrin III + 2 H+ <=> Coproporphyrin III + Fe2+ (R11329, EC 4.99.1.9). Catalysed by protoporphyrin/coproporphyrin ferrochelatase: MJ8_53200.
- Glycine => 5-Aminolevulinate. Succinyl-CoA + Glycine <=> 5-Aminolevulinate + CoA + CO2 (R00830, EC 2.3.1.37). Catalysed by 5-aminolevulinate synthase: MJ8_09250, MJ8_46600.
- Sirohydrochlorin => Siroheme. Siroheme + 2 H+ <=> Fe2+ + Sirohydrochlorin (R02864, EC 4.99.1.4). Catalysed by uroporphyrin-III C-methyltransferase / precorrin-2 dehydrogenase / sirohydrochlorin ferrochelatase: MJ8_55230.
- Cob(II)yrinate a,c diamide => Cob(I)yrinate a,c diamide. 2 Cob(II)yrinate a,c diamide + Reduced FMN <=> 2 Cob(I)yrinate a,c diamide + FMN + 2 H+ (R05218, EC 1.16.8.-). Catalysed by cob(II)yrinic acid a,c-diamide reductase: MJ8_36340.
- Cob(I)yrinate a,c diamide => Adenosyl cobyrinate a,c diamide. Cob(I)yrinate a,c diamide + ATP <=> Adenosyl cobyrinate a,c diamide + Triphosphate (R05220, EC 2.5.1.17). Catalysed by cob(I)alamin adenosyltransferase: MJ8_56940; cob(I)alamin adenosyltransferase: MJ8_40960.
- Uroporphyrinogen I => Coproporphyrinogen I. Uroporphyrinogen I <=> Coproporphyrinogen I + 4 CO2 (R04972, EC 4.1.1.37). Catalysed by uroporphyrinogen decarboxylase: MJ8_63840.
- 13(1)-Oxo-magnesium-protoporphyrin IX 13-monomethyl ester => Divinylprotochlorophyllide. 13(1)-Oxo-magnesium-protoporphyrin IX 13-monomethyl ester + S-Adenosyl-L-methionine <=> Divinylprotochlorophyllide + 5'-Deoxyadenosine + L-Methionine (R06270, EC 1.21.98.3). Catalysed by anaerobic magnesium-protoporphyrin IX monomethyl ester cyclase: MJ8_01640.
- 13(1)-Hydroxy-magnesium-protoporphyrin IX 13-monomethyl ester => 13(1)-Oxo-magnesium-protoporphyrin IX 13-monomethyl ester. 13(1)-Hydroxy-magnesium-protoporphyrin IX 13-monomethyl ester + S-Adenosyl-L-methionine <=> 13(1)-Oxo-magnesium-protoporphyrin IX 13-monomethyl ester + 5'-Deoxyadenosine + L-Methionine (R06269, EC 1.21.98.3). Catalysed by anaerobic magnesium-protoporphyrin IX monomethyl ester cyclase: MJ8_01640.
- Magnesium protoporphyrin monomethyl ester => 13(1)-Hydroxy-magnesium-protoporphyrin IX 13-monomethyl ester. Magnesium protoporphyrin monomethyl ester + S-Adenosyl-L-methionine + H2O <=> 13(1)-Hydroxy-magnesium-protoporphyrin IX 13-monomethyl ester + 5'-Deoxyadenosine + L-Methionine (R06268, EC 1.21.98.3). Catalysed by anaerobic magnesium-protoporphyrin IX monomethyl ester cyclase: MJ8_01640.
- Fe2+ => Fe3+. Oxygen + 4 Fe2+ + 4 H+ <=> 4 Fe3+ + 2 H2O (R00078, EC 1.16.3.1). Catalysed by bacterioferritin: MJ8_08030.
- Heme => Heme O. Heme + H2O + trans,trans-Farnesyl diphosphate <=> Heme O + Diphosphate (R07411, EC 2.5.1.141). Catalysed by heme o synthase: MJ8_19540.
- Heme O => Heme A. Heme O + H2O + 2 Acceptor <=> Heme A + 2 Reduced acceptor (R07412, EC 1.17.99.9). Catalysed by heme a synthase: MJ8_31650.
- Heme => Biliverdin-IX-delta + Fe2+. Heme + 3 Reduced acceptor + 3 Oxygen <=> Biliverdin-IX-delta + CO + Fe2+ + 3 Acceptor + 3 H2O (R11816, EC 1.14.99.58). Catalysed by heme oxygenase (biliverdin-IX-beta and delta-forming): MJ8_51440.
- Heme => Biliverdin-IX-beta + Fe2+. Heme + 3 Reduced acceptor + 3 Oxygen <=> Biliverdin-IX-beta + CO + Fe2+ + 3 Acceptor + 3 H2O (R11817, EC 1.14.99.58). Catalysed by heme oxygenase (biliverdin-IX-beta and delta-forming): MJ8_51440.
- Cob(I)alamin => Cobamide coenzyme. ATP + Cob(I)alamin <=> Triphosphate + Cobamide coenzyme (R01492, EC 2.5.1.17). Catalysed by cob(I)alamin adenosyltransferase: MJ8_56940; cob(I)alamin adenosyltransferase: MJ8_40960.
- Cobinamide => Adenosyl cobinamide. ATP + Cobinamide <=> Triphosphate + Adenosyl cobinamide (R07268, EC 2.5.1.17). Catalysed by cob(I)alamin adenosyltransferase: MJ8_56940; cob(I)alamin adenosyltransferase: MJ8_40960.

[Modules complete in this genome]
- Cobalamin biosynthesis, aerobic, uroporphyrinogen III => precorrin 2 => cobyrinate a,c-diamide (M00925)
